Cardiolipin Biosynthesis CL(i-12:0/i-20:0/i-18:0/i-17:0) (SMP0053873, PW054781)

Organism: Homo sapiens
Category: Disease

Summary:
Cardiolipin (CL) is an important component of the inner mitochondrial membrane where it constitutes about 20% of the total lipid composition. It is essential for the optimal function of numerous enzymes that are involved in mitochondrial energy metabolism. (Wikipedia) Cardiolipin biosynthesis occurs mainly in the mitochondria, but there also exists an alternative synthesis route for CDP-diacylglycerol that takes place in the endoplasmic reticulum. This second route may supplement this pathway. All membrane-localized enzymes are coloured dark green in the image. First, dihydroxyacetone phosphate (or glycerone phosphate) from glycolysis is used by the cytosolic enzyme glycerol-3-phosphate dehydrogenase [NAD(+)] to synthesize sn-glycerol 3-phosphate. Second, the mitochondrial outer membrane enzyme glycerol-3-phosphate acyltransferase esterifies an acyl-group to the sn-1 position of sn-glycerol 3-phosphate to form 1-acyl-sn-glycerol 3-phosphate (lysophosphatidic acid or LPA). Third, the enzyme 1-acyl-sn-glycerol-3-phosphate acyltransferase converts LPA into phosphatidic acid (PA or 1,2-diacyl-sn-glycerol 3-phosphate) by esterifying an acyl-group to the sn-2 position of the glycerol backbone. PA is then transferred to the inner mitochondrial membrane to continue cardiolipin synthesis. Fourth, magnesium-dependent phosphatidate cytidylyltransferase catalyzes the conversion of PA into CDP-diacylglycerol. Fifth, CDP-diacylglycerol--glycerol-3-phosphate 3-phosphatidyltransferase synthesizes phosphatidylglycerophosphate (PGP). Sixth, phosphatidylglycerophosphatase and protein-tyrosine phosphatase dephosphorylates PGP to form phosphatidylglycerol (PG). Last, cardiolipin synthase catalyzes the synthesis of cardiolipin by transferring a phosphatidyl group from a second CDP-diacylglycerol to PG. It requires a divalent metal cation cofactor. Newly synthesized cardiolipins undergo remodeling, a process carried out by the enzyme tafazzin. A mutated tafazzin gene disrupts this post-synthetic remodeling and causes Barth syndrome (BTHS), an X-linked human disease (PMID: 16973164). BTHS patients seem to lack acyl specificity and consequently, many potential cardiolipin species can exist (PMID: 16226238).

Steps:
1. NADH + Dihydroxyacetone phosphate + Hydrogen Ion => NAD + Glycerol 3-phosphate; catalyst: Glycerol-3-phosphate dehydrogenase [NAD(+)], cytoplasmic (GPD1)
2. Isododecanoyl-CoA + Glycerol 3-phosphate => Coenzyme A + LPA(i-12:0/0:0); catalyst: Glycerol-3-phosphate acyltransferase 1, mitochondrial (GPAM)
3. LPA(i-12:0/0:0) + Isoeicosanoyl-CoA => Coenzyme A + PA(i-12:0/i-20:0); catalyst: 1-acyl-sn-glycerol-3-phosphate acyltransferase epsilon (AGPAT5)
4. Cytidine triphosphate + PA(i-12:0/i-20:0) => CDP-DG(i-12:0/i-20:0) + Pyrophosphate; catalyst: Phosphatidate cytidylyltransferase 2 (CDS2); EC 2.7.7.41
5. CDP-DG(i-12:0/i-20:0) + Glycerol 3-phosphate => Cytidine monophosphate + PGP(i-12:0/i-20:0); catalyst: CDP-diacylglycerol--glycerol-3-phosphate 3-phosphatidyltransferase, mitochondrial (PGS1); EC 2.7.8.5
6. Water + PGP(i-12:0/i-20:0) => Phosphate + PG(i-12:0/i-20:0); catalyst: Phosphatidylglycerophosphatase and protein-tyrosine phosphatase 1 (PTPMT1)
7. CDP-DG(i-18:0/i-17:0) + PG(i-12:0/i-20:0) => CL(i-12:0/i-20:0/i-18:0/i-17:0) + Cytidine monophosphate; catalyst: Cardiolipin synthase (CRLS1)

Linked pathways:
Glycolysis via Dihydroxyacetone phosphate

Proteins:
Phosphatidate cytidylyltransferase 2 (CDS2, O95674); Cardiolipin synthase (CRLS1, Q9UJA2); CDP-diacylglycerol--glycerol-3-phosphate 3-phosphatidyltransferase, mitochondrial (PGS1, Q32NB8); Glycerol-3-phosphate acyltransferase 1, mitochondrial (GPAM, Q9HCL2); Glycerol-3-phosphate dehydrogenase [NAD(+)], cytoplasmic (GPD1, P21695); Phosphatidylglycerophosphatase and protein-tyrosine phosphatase 1 (PTPMT1, Q8WUK0); 1-acyl-sn-glycerol-3-phosphate acyltransferase epsilon (AGPAT5, Q9NUQ2)

Metabolites:
CDP-DG(i-12:0/i-20:0); CDP-DG(i-18:0/i-17:0); CL(i-12:0/i-20:0/i-18:0/i-17:0); Coenzyme A; Cytidine monophosphate; Cytidine triphosphate; Dihydroxyacetone phosphate; Glycerol 3-phosphate; Hydrogen Ion; Isododecanoyl-CoA; Isoeicosanoyl-CoA; LPA(i-12:0/0:0); NAD; NADH; PA(i-12:0/i-20:0); PG(i-12:0/i-20:0); PGP(i-12:0/i-20:0); Phosphate; Pyrophosphate; Water

References:
PMID 16678169, PMID 21173190, PMID 22409430, PMID 18238778, PMID 16460752, PMID 24549054, PMID 7772607, PMID 14702039, PMID 17974005